Nitrogen metabolism in an organism or community that the file does not name
Subsystem of iBsu1103 (opencobra/m_model_collection), a genome-scale metabolic model of an organism or community that the file does not name. It holds 4 reactions and 6 genes.
The model file names no subsystems; reactions are grouped by the subsystem or pathway that their identifiers have in BiGG, VMH, KEGG or MetaCyc, so a group may be only a fragment of its pathway.

- Carbamate + 2 H+ <-> NH3 + CO2 in the cytosol. carbamate hydro-lyase (EC 3.5.1.110, 4.2.1.104), spontaneous (no gene).
- H2CO3 + H+ <-> CO2 + H2O in the cytosol. Carbonic acid hydro-lyase (EC 4.2.1.1), encoded by peg.3072 [peg_DOT_3072] or peg.3473 [peg_DOT_3473].
- 3 NADPH + 5 H+ + Nitrite -> NH3 + 3 NADP + 2 H2O in the cytosol. ammonium-hydroxide:NAD(P)+ oxidoreductase (EC 1.7.1.4), encoded by peg.330 [peg_DOT_330] and peg.331 [peg_DOT_331] and peg.332 [peg_DOT_332] and peg.333 [peg_DOT_333].
- 3 NADH + 5 H+ + Nitrite -> 3 NAD + NH3 + 2 H2O in the cytosol. ammonium-hydroxide:NADP+ oxidoreductase (EC 1.6.6.-, 1.7.1.15, 1.7.1.4), encoded by peg.330 [peg_DOT_330] and peg.331 [peg_DOT_331] and peg.332 [peg_DOT_332] and peg.333 [peg_DOT_333].

Genes: peg.3072, peg.3473, peg.330, peg.331, peg.332, peg.333